Nicotinate and nicotinamide metabolism in Campylobacter jejuni subsp. jejuni str. RM3420
Subsystem of 1340842.3 (emmamglass/PATHGENN), a genome-scale metabolic model of Campylobacter jejuni subsp. jejuni str. RM3420. It holds 11 reactions and 11 genes.
The model file names no subsystems; reactions are grouped by the subsystem or pathway that their identifiers have in BiGG, VMH, KEGG or MetaCyc, so a group may be only a fragment of its pathway.
Identifiers like saga:M5M_19155 are KEGG genes, often of other species, which seem to stand in for this genome's matching genes.

- Iminoaspartate + Glycerone-phosphate => Quinolinate + 2 H2O + Phosphate + H+ in the cytosol. Quinolinate Synthase (EC 2.5.1.72), encoded by saga:M5M_19155.
- Nicotinamide ribonucleotide + ATP <=> NAD + PPi in the cytosol. Atp:Nicotinamide-Nucleotide Adenylyltransferase, Nucleus (EC 2.7.7.1, 2.7.7.18), encoded by ccv:CCV52592_1250 or cjn:ICDCCJ07001_1335.
- H2O + Nicotinamide ribonucleotide <=> Phosphate + N-Ribosylnicotinamide in the cytosol. Nicotinamide ribonucleotide phosphohydrolase (EC 3.1.3.5), encoded by cje:Cj0293.
- N-Ribosylnicotinamide + H2O => Nicotinamide + beta-D-Ribofuranose + H+ in the cytosol. N-ribosylnicotinamide ribohydrolase (EC 3.2.2.-, 3.2.2.1), encoded by cln:UPTC3659_1553.
- H2O + Nicotinamide <=> NH3 + Niacin in the cytosol. Nicotinamidase (EC 3.5.1.19, 3.5.1.4), encoded by cpel:CPEL_0209.
- PPi + Nicotinate ribonucleotide <=> Niacin + PRPP in the cytosol. Nicotinate Phosphoribosyltransferase (EC 2.4.2.11), encoded by cjp:A911_01110 or aaxa:NCTC10138_01451.
- H2O + Nicotinamide ribonucleotide <=> NH3 + Nicotinate ribonucleotide in the cytosol. Nicotinamide-D-ribonucleotide amidohydrolase (EC 3.5.1.42), encoded by cjp:A911_05140.
- Nicotinate ribonucleotide + ATP => Deamido-NAD + PPi in the cytosol. Atp:Nicotinamide-Nucleotide Adenylyltransferase, Nucleus (EC 2.7.7.1, 2.7.7.18), encoded by ccv:CCV52592_1250 or cjn:ICDCCJ07001_1335.
- ATP + NH3 + Deamido-NAD => NAD + PPi + AMP + 2 H+ in the cytosol. Nad(+) Synthetase (EC 6.3.1.5, 6.3.5.1), encoded by cjj:CJJ81176_0831.
- H2O + Nicotinate ribonucleotide => Nicotinate D-ribonucleoside + Phosphate in the cytosol. Nicotinate D-ribonucleotide phosphohydrolase (EC 3.1.3.5), encoded by cje:Cj0293.
- ATP + NAD <=> NADP + ADP + H+ in the cytosol. Rxnbwi-19.X (EC 2.7.1.23), encoded by cjj:CJJ81176_0669.